One subsystem of SRR9219867.asm1 (Gibbons-Lab/2021_microbiome_course_data), a genome-scale metabolic model of an organism or community that the file does not name: 14 reactions and 20 genes.
The model file names no subsystems; reactions are grouped by the subsystem or pathway that their identifiers have in BiGG, VMH, KEGG or MetaCyc, so a group may be only a fragment of its pathway.

1. Alcohol dehydrogenase (butanol) NADP depnedent, EC 1.1.1.-, 1.1.1.1, 1.1.1.188, 1.1.1.2, 1.1.1.21
   Butanol + NADP+ => Butanal + H+ + NADPH  (cytosol)
   Genes: k141_116_14

2. Butanol synthase, EC 1.1.1.-
   Butanal + H+ + NADH <=> 1-Butanol + NAD+  (cytosol)
   Genes: k141_116_14 or k141_207_5 or k141_234_78 or k141_273_39 or k141_53_1 or k141_99_3

3. Butanol synthase (NADPH), EC 1.1.1.-, 1.1.1.1, 1.1.1.188, 1.1.1.2, 1.1.1.21
   Butanal + H+ + NADPH => 1-Butanol + NADP+  (cytosol)
   Genes: k141_116_14 or k141_215_11

4. 3-HYDROXYBUTYRATE-DEHYDROGENASE-RXN, EC 1.1.1.30
   (R)-3-Hydroxybutanoate + NAD+ <=> Acetoacetate + H+ + NADH  (cytosol)
   Genes: k141_267_23

5. BNOCA
   Butanoyl-CoA + H+ + NADPH => Butanal + CoA + NADP+  (cytosol)
   Genes: k141_116_14

6. Butyryl-coA reductase (NADH), EC 1.2.1.10, 1.2.1.57, 1.2.1.87
   Butanoyl-CoA + H+ + NADH => Butanal + CoA + NAD+  (cytosol)
   Genes: k141_116_14

7. R R  butanediol dehydrogenase, EC 1.1.1.4
   R R 2 3 Butanediol + NAD+ <=> R Acetoin + H+ + NADH  (cytosol)
   Genes: k141_124_32 or k141_136_54 or k141_277_47 or k141_88_82

8. Acetoin dehydrogenase, EC 1.1.1.303
   R Acetoin + NAD+ => Diacetyl + H+ + NADH  (cytosol)
   Genes: k141_234_78 or k141_267_23

9. ACTD_1
   Diacetyl + NADH + H+ => R Acetoin + NAD+  (cytosol)
   Genes: k141_225_51

10. Acetoin dehydrogenase
   R Acetoin + NADP+ => Diacetyl + H+ + NADPH  (cytosol)
   Genes: k141_234_78 or k141_267_23

11. SAOR
   Diacetyl + NADH + H+ => S-acetoin + NAD+  (cytosol)
   Genes: k141_225_51

12. AAAN
   Acetaldehyde + Acetyl-CoA + H+ + NADH <=> S-acetoin + CoA + NAD+  (cytosol)
   Genes: k141_5_69

13. HCO3 equilibration reaction, EC 4.2.1.1
   CO2 + H2O <=> H+ + Bicarbonate  (cytosol)
   Genes: k141_256_11 or k141_93_11 (can also be spontaneous)

14. HMGL_2
   Hydroxymethylglutaryl CoA => Acetoacetate + Acetyl-CoA  (cytosol)
   Genes: k141_105_5 or k141_282_75 or k141_84_91 or k141_91_78

Subsystem: Butanoate metabolism